Generated by homology with MetaCyc database (JunGeng/Microbiota-D3): starch biosynthesis
Organism: an organism or community that the file does not name
3 reactions and 4 genes.

- ATP + alpha-D-glucopyranose 1-phosphate + H+ → ADP-alpha-D-glucose + diphosphate in the system. ADP-glucose pyrophosphorylase;glucose 1-phosphate adenylyltransferase;glucose-1-phosphate adenylyltransferase (EC 2.7.7.27), encoded by WP_024854050.1 or WP_024854051.1. Rhea 12121; KEGG R00948.
- alpha-D-glucopyranose 1-phosphate ⇌ D-glucose-6-phosphate in the system. phosphoglucomutase;alpha-phosphoglucomutase (EC 5.4.2.2), encoded by WP_024853845.1. Rhea 23539; KEGG R00959.
- D-glucose-6-phosphate ⇌ beta-D-fructofuranose 6-phosphate in the system. phosphohexose isomerase;phosphoglucose isomerase;glucose-6-phosphate isomerase;Glucose-6-phosphate isomerase;glucose 6-phosphate isomerase (EC 5.3.1.9), encoded by WP_024853777.1. Rhea 11819; KEGG R00771.

Genes: WP_024854050.1, WP_024854051.1, WP_024853845.1, WP_024853777.1